L-tryptophan degradation XI (mammalian, via kynurenine) in Escherichia coli str. K-12 substr. MG1655
Subsystem of results_no_weight_file (opencobra/cobratoolbox), a genome-scale metabolic model of Escherichia coli str. K-12 substr. MG1655. It holds 9 reactions.
The model file names no subsystems; reactions are grouped by the subsystem or pathway that their identifiers have in BiGG, VMH, KEGG or MetaCyc, so a group may be only a fragment of its pathway.

1. rxn02467
   4-(2-Aminophenyl)-2,4-dioxobutanoate ⇌ H2O + Kynurenate  (cytosol)

2. rxn02780
   H2O + Xanthurenic acid ⇌ 4-(2-Amino-3-hydroxyphenyl)-2,4-dioxobutanoate  (cytosol)

3. rxn03367
   CO2 + 5-(2'-Formylethyl)-4,6-dihydroxypicolinate ⇌ 5-(3'-Carboxy-3'-oxopropyl)-4,6-dihydroxypicolinate  (cytosol)

4. rxn02467
   4-(2-Aminophenyl)-2,4-dioxobutanoate ⇌ H2O + Kynurenate  (extracellular space)

5. rxn02780
   H2O + Xanthurenic acid ⇌ 4-(2-Amino-3-hydroxyphenyl)-2,4-dioxobutanoate  (extracellular space)

6. rxn03367
   CO2 + 5-(2'-Formylethyl)-4,6-dihydroxypicolinate ⇌ 5-(3'-Carboxy-3'-oxopropyl)-4,6-dihydroxypicolinate  (extracellular space)

7. rxn02467
   4-(2-Aminophenyl)-2,4-dioxobutanoate ⇌ H2O + Kynurenate  (periplasm)

8. rxn02780
   H2O + Xanthurenic acid ⇌ 4-(2-Amino-3-hydroxyphenyl)-2,4-dioxobutanoate  (periplasm)

9. rxn03367
   CO2 + 5-(2'-Formylethyl)-4,6-dihydroxypicolinate ⇌ 5-(3'-Carboxy-3'-oxopropyl)-4,6-dihydroxypicolinate  (periplasm)